Arginine and proline metabolism in Lactobacillus acidophilus
Subsystem of Lactobacillus acidophilus strain FSI4 (Tjmoutinho/Lactobacillus), a genome-scale metabolic model of Lactobacillus acidophilus. It holds 6 reactions and 5 genes.
The model file names no subsystems; reactions are grouped by the subsystem or pathway that their identifiers have in BiGG, VMH, KEGG or MetaCyc, so a group may be only a fragment of its pathway.

1. L-glutamate 5-semialdehyde dehydratase (spontaneous)
   L-Glutamate5-semialdehyde → H2O + H+ + 1-Pyrroline-5-carboxylate  (cytosol)

2. gamma-glutamyl-gamma aminobutyric acid dehydrogenase, EC 1.2.1.-
   H2O + NADP + gamma-glutamyl-gamma-butyraldehyde → NADPH + 2 H+ + gamma-Glutamyl-GABA  (cytosol)
   Genes: 1579_._28_._peg_._838

3. L-Arginine amidinohydrolase, EC 3.5.3.1
   H2O + L-Arginine → Ornithine + Urea  (cytosol)
   Genes: 1579_._28_._peg_._1527 or 1579_._28_._peg_._997

4. L-ornithine carboxy-lyase (putrescine-forming), EC 4.1.1.17
   Ornithine + H+ → CO2 + Putrescine  (cytosol)
   Genes: 1579_._28_._peg_._971 or 1579_._28_._peg_._832

5. 4-aminobutanal:NAD+ 1-oxidoreductase, EC 1.2.1.-, 1.2.1.19, 1.2.1.3
   H2O + NAD + 4-Aminobutanal → NADH + 2 H+ + GABA  (cytosol)
   Genes: 1579_._28_._peg_._838

6. rxn05126, EC 1.2.1.-
   H2O + NAD + gamma-glutamyl-gamma-butyraldehyde → NADH + 2 H+ + gamma-Glutamyl-GABA  (cytosol)
   Genes: 1579_._28_._peg_._838

Genes: 1579_._28_._peg_._971, 1579_._28_._peg_._832, 1579_._28_._peg_._838, 1579_._28_._peg_._1527, 1579_._28_._peg_._997